iRC1080-Chapman2 (AaronGao95/MNA): Transport, extracellular
Organism: an organism or community that the file does not name
65 reactions and 40 genes.

1. nucleobase transport, fluorouracil (extracellular) (5FLURAt)
   5-Fluorouracil [extra-organism] <-> 5-Fluorouracil [cytosol]
   Genes: CRv4_Au5.s10.g312.t1 or CRv4_Au5.s10.g494.t1 or CRv4_Au5.s10.g498.t1 or CRv4_Au5.s6.g13513.t1 or CRv4_Au5.s22.g9816.t1 or CRv4_Au5.s46.g11917.t1

2. 5-Formyltetrahydrofolate uptake carrier, plasma membrane (5FTHFt)
   5-Formyltetrahydrofolate [extra-organism] + H+ [extra-organism] <-> 5-Formyltetrahydrofolate [cytosol] + H+ [cytosol]
   Genes: CRv4_Au5.s1.g1126.t1

3. nucleobase transport, 6-mercaptopurine (extracellular) (6MPURt)
   6-Mercaptopurine [extra-organism] <-> 6-Mercaptopurine [cytosol]
   Genes: CRv4_Au5.s10.g312.t1 or CRv4_Au5.s10.g494.t1 or CRv4_Au5.s10.g498.t1 or CRv4_Au5.s6.g13513.t1 or CRv4_Au5.s22.g9816.t1 or CRv4_Au5.s46.g11917.t1

4. acetate transport in via proton symport (ACt)
   Acetate [extra-organism] <-> Acetate [cytosol]

5. adenine transport via diffusion (ADEt)
   Adenine [extra-organism] <-> Adenine [cytosol]

6. acetamide transport, extracellular (ADtr)
   acetamide [extra-organism] <-> acetamide [cytosol]

7. allantoin transport via diffusion (ALLTNt)
   Allantoin [extra-organism] <-> Allantoin [cytosol]

8. allantoate transport via diffusion (ALLTTt)
   Allantoate [extra-organism] <-> Allantoate [cytosol]

9. arginine transport, extracellular (ARG-Lt)
   L-Arginine [extra-organism] <-> L-Arginine [cytosol]

10. citalopram transport (extracellular) (CITALt)
   Citalopram [extra-organism] <-> Citalopram [cytosol]

11. CO2 transport, extracellular (CO2t)
   CO2 [extra-organism] <-> CO2 [cytosol]

12. D-lactate transport out via proton symport (D-LACti)
   H+ [cytosol] + D-Lactate [cytosol] -> H+ [extra-organism] + D-Lactate [extra-organism]

13. ethanol transport output via diffusion (ETOHti)
   Ethanol [cytosol] -> Ethanol [extra-organism]

14. ferrous iron uptake (GTP-dependent), plasma membrane (FE2GTPabc)
   Fe2+ [extra-organism] + GTP [cytosol] + H2O [cytosol] -> Fe2+ [cytosol] + GDP [cytosol] + H+ [cytosol] + Phosphate [cytosol]
   Genes: CRv4_Au5.s1.g2332.t1 or CRv4_Au5.s1.g2332.t2 or CRv4_Au5.s3.g10595.t1

15. ferric iron uptake, plasma membrane (FE3t)
   Fe3+ [extra-organism] -> Fe3+ [cytosol]
   Genes: CRv4_Au5.s3.g10986.t1 or CRv4_Au5.s1.g1600.t1

16. ferric iron updtake (oxidizing), plasma membrane (FEROt), EC 1.16.3.1
   4 Fe2+ [extra-organism] + 4 H+ [extra-organism] + O2 [extra-organism] -> 4 Fe3+ [cytosol] + 2 H2O [extra-organism]
   Genes: CRv4_Au5.s2.g8766.t1

17. formate transport out via proton symport (FORti)
   Formate [cytosol] + H+ [cytosol] -> Formate [extra-organism] + H+ [extra-organism]
   Genes: CRv4_Au5.s1.g1213.t1 or CRv4_Au5.s3.g11354.t1 or CRv4_Au5.s7.g14150.t1

18. L-glutamine transport via diffusion (GLNt)
   L-Glutamine [extra-organism] <-> L-Glutamine [cytosol]

19. glycolate transport via diffusion (GLYCLTt)
   Glycolate [extra-organism] <-> Glycolate [cytosol]

20. guanine transport via diffusion (GUAt)
   Guanine [extra-organism] <-> Guanine [cytosol]

21. H2O transport, extracellular (H2Ot)
   H2O [extra-organism] <-> H2O [cytosol]
   Genes: CRv4_Au5.s12.g4049.t1 or CRv4_Au5.s17.g7269.t1

22. hydrogen transport (H2ti)
   H2 [cytosol] -> H2 [extra-organism]

23. H+-ATPase (HATPase)
   ATP [cytosol] + H2O [cytosol] -> ADP [cytosol] + H+ [extra-organism] + Phosphate [cytosol]
   Genes: CRv4_Au5.s10.g819.t1 or CRv4_Au5.s3.g10443.t1

24. hco3 transport (HCO3(h)ti)
   H+ [extra-organism] + Bicarbonate [extra-organism] -> H+ [cytosol] + Bicarbonate [cytosol]

25. Amino acid transporter (his-L), extracellular (HISt)
   H+ [extra-organism] + L-Histidine [extra-organism] <-> H+ [cytosol] + L-Histidine [cytosol]
   Genes: CRv4_Au5.s1.g1788.t1 or CRv4_Au5.s7.g14019.t1

26. hypoxanthine transport via diffusion (HXANt)
   Hypoxanthine [extra-organism] <-> Hypoxanthine [cytosol]

27. L-leucine transport via diffusion (LEUt)
   L-Leucine [extra-organism] <-> L-Leucine [cytosol]

28. lidocaine transport (extracellular) (LIDOt)
   Lidocaine [extra-organism] <-> Lidocaine [cytosol]

29. monoethylglycinexylidide transport (extracellular) (MEGLYXYLt)
   Monoethylglycinexylidide [extra-organism] <-> Monoethylglycinexylidide [cytosol]

30. Divalent cation (Mg2+) transport system, extracellular (MG2t)
   Magnesium [extra-organism] <-> Magnesium [cytosol]
   Genes: CRv4_Au5.s13.g4356.t1

31. ammonia transport, extracellular (NH4t)
   H+ [extra-organism] + Ammonium [extra-organism] <-> H+ [cytosol] + Ammonium [cytosol]

32. nitrite transport, extracellular (NO2t)
   Nitrite [extra-organism] <-> Nitrite [cytosol]
   Genes: CRv4_Au5.s2.g9015.t2 or CRv4_Au5.s9.g15392.t1 or CRv4_Au5.s9.g15690.t1

33. nitrate transport, extracellular (NO3t)
   Nitrate [extra-organism] <-> Nitrate [cytosol]
   Genes: CRv4_Au5.s2.g9015.t2 or CRv4_Au5.s9.g15392.t1 or CRv4_Au5.s9.g15690.t1

34. O2 transport in via diffusion (O2t)
   O2 [extra-organism] <-> O2 [cytosol]

35. ornithine transport via diffusion (ORNt)
   L-Ornithine [extra-organism] <-> L-Ornithine [cytosol]

36. Aminophospholipid translocase (pail18111Z160), extracellular (PAIL18111Z160t)
   ATP [cytosol] + H2O [cytosol] + 1-Phosphatidyl-D-myo-inositol (1-(11Z)-octadecenoyl,2-hexadecanoyl, 18:1(11Z)/16:0) [cytosol] -> ADP [cytosol] + H+ [cytosol] + 1-Phosphatidyl-D-myo-inositol (1-(11Z)-octadecenoyl,2-hexadecanoyl, 18:1(11Z)/16:0) [extra-organism] + Phosphate [cytosol]
   Genes: CRv4_Au5.s12.g3783.t1 or CRv4_Au5.s12.g3784.t1 or CRv4_Au5.s16.g6192.t1

37. Aminophospholipid translocase (pail1819Z160), extracellular (PAIL1819Z160t)
   ATP [cytosol] + H2O [cytosol] + 1-Phosphatidyl-D-myo-inositol (1-(9Z)-octadecenoyl,2-hexadecanoyl, 18:1(9Z)/16:0) [cytosol] -> ADP [cytosol] + H+ [cytosol] + 1-Phosphatidyl-D-myo-inositol (1-(9Z)-octadecenoyl,2-hexadecanoyl, 18:1(9Z)/16:0) [extra-organism] + Phosphate [cytosol]
   Genes: CRv4_Au5.s12.g3783.t1 or CRv4_Au5.s12.g3784.t1 or CRv4_Au5.s16.g6192.t1

38. Aminophospholipid translocase (pe1801819Z), extracellular (PE1801819Zt)
   ATP [cytosol] + H2O [cytosol] + phosphatidylethanolamine (18:0/18:1(9Z)) [cytosol] -> ADP [cytosol] + H+ [cytosol] + phosphatidylethanolamine (18:0/18:1(9Z)) [extra-organism] + Phosphate [cytosol]
   Genes: CRv4_Au5.s12.g3783.t1 or CRv4_Au5.s12.g3784.t1 or CRv4_Au5.s16.g6192.t1

39. Aminophospholipid translocase (pe1801829Z12Z), extracellular (PE1801829Z12Zt)
   ATP [cytosol] + H2O [cytosol] + phosphatidylethanolamine (18:0/18:2(9Z,12Z)) [cytosol] -> ADP [cytosol] + H+ [cytosol] + phosphatidylethanolamine (18:0/18:2(9Z,12Z)) [extra-organism] + Phosphate [cytosol]
   Genes: CRv4_Au5.s12.g3783.t1 or CRv4_Au5.s12.g3784.t1 or CRv4_Au5.s16.g6192.t1

40. Aminophospholipid translocase (pe1801835Z9Z12Z), extracellular (PE1801835Z9Z12Zt)
   ATP [cytosol] + H2O [cytosol] + phosphatidylethanolamine (18:0/18:3(5Z,9Z,12Z)) [cytosol] -> ADP [cytosol] + H+ [cytosol] + phosphatidylethanolamine (18:0/18:3(5Z,9Z,12Z)) [extra-organism] + Phosphate [cytosol]
   Genes: CRv4_Au5.s12.g3783.t1 or CRv4_Au5.s12.g3784.t1 or CRv4_Au5.s16.g6192.t1

41. Aminophospholipid translocase (pe1801845Z9Z12Z15Z), extracellular (PE1801845Z9Z12Z15Zt)
   ATP [cytosol] + H2O [cytosol] + phosphatidylethanolamine (18:0/18:4(5Z,9Z,12Z,15Z)) [cytosol] -> ADP [cytosol] + H+ [cytosol] + phosphatidylethanolamine (18:0/18:4(5Z,9Z,12Z,15Z)) [extra-organism] + Phosphate [cytosol]
   Genes: CRv4_Au5.s12.g3783.t1 or CRv4_Au5.s12.g3784.t1 or CRv4_Au5.s16.g6192.t1

42. Aminophospholipid translocase (pe18111Z1819Z), extracellular (PE18111Z1819Zt)
   ATP [cytosol] + H2O [cytosol] + phosphatidylethanolamine (18:1(11Z)/18:1(9Z)) [cytosol] -> ADP [cytosol] + H+ [cytosol] + phosphatidylethanolamine (18:1(11Z)/18:1(9Z)) [extra-organism] + Phosphate [cytosol]
   Genes: CRv4_Au5.s12.g3783.t1 or CRv4_Au5.s12.g3784.t1 or CRv4_Au5.s16.g6192.t1

43. Aminophospholipid translocase (pe18111Z1829Z12Z), extracellular (PE18111Z1829Z12Zt)
   ATP [cytosol] + H2O [cytosol] + phosphatidylethanolamine (18:1(11Z)/18:2(9Z,12Z)) [cytosol] -> ADP [cytosol] + H+ [cytosol] + phosphatidylethanolamine (18:1(11Z)/18:2(9Z,12Z)) [extra-organism] + Phosphate [cytosol]
   Genes: CRv4_Au5.s12.g3783.t1 or CRv4_Au5.s12.g3784.t1 or CRv4_Au5.s16.g6192.t1

44. Aminophospholipid translocase (pe18111Z1835Z9Z12Z), extracellular (PE18111Z1835Z9Z12Zt)
   ATP [cytosol] + H2O [cytosol] + phosphatidylethanolamine (18:1(11Z)/18:3(5Z,9Z,12Z)) [cytosol] -> ADP [cytosol] + H+ [cytosol] + phosphatidylethanolamine (18:1(11Z)/18:3(5Z,9Z,12Z)) [extra-organism] + Phosphate [cytosol]
   Genes: CRv4_Au5.s12.g3783.t1 or CRv4_Au5.s12.g3784.t1 or CRv4_Au5.s16.g6192.t1

45. Aminophospholipid translocase (pe18111Z1845Z9Z12Z15Z), extracellular (PE18111Z1845Z9Z12Z15Zt)
   ATP [cytosol] + H2O [cytosol] + phosphatidylethanolamine (18:1(11Z)/18:4(5Z,9Z,12Z,15Z)) [cytosol] -> ADP [cytosol] + H+ [cytosol] + phosphatidylethanolamine (18:1(11Z)/18:4(5Z,9Z,12Z,15Z)) [extra-organism] + Phosphate [cytosol]
   Genes: CRv4_Au5.s12.g3783.t1 or CRv4_Au5.s12.g3784.t1 or CRv4_Au5.s16.g6192.t1

46. Aminophospholipid translocase (pe1819Z1819Z), extracellular (PE1819Z1819Zt)
   ATP [cytosol] + H2O [cytosol] + phosphatidylethanolamine (18:1(9Z)/18:1(9Z)) [cytosol] -> ADP [cytosol] + H+ [cytosol] + phosphatidylethanolamine (18:1(9Z)/18:1(9Z)) [extra-organism] + Phosphate [cytosol]
   Genes: CRv4_Au5.s12.g3783.t1 or CRv4_Au5.s12.g3784.t1 or CRv4_Au5.s16.g6192.t1

47. Aminophospholipid translocase (pe1819Z1829Z12Z), extracellular (PE1819Z1829Z12Zt)
   ATP [cytosol] + H2O [cytosol] + phosphatidylethanolamine (18:1(9Z)/18:2(9Z,12Z)) [cytosol] -> ADP [cytosol] + H+ [cytosol] + phosphatidylethanolamine (18:1(9Z)/18:2(9Z,12Z)) [extra-organism] + Phosphate [cytosol]
   Genes: CRv4_Au5.s12.g3783.t1 or CRv4_Au5.s12.g3784.t1 or CRv4_Au5.s16.g6192.t1

48. Aminophospholipid translocase (pe1819Z1835Z9Z12Z), extracellular (PE1819Z1835Z9Z12Zt)
   ATP [cytosol] + H2O [cytosol] + phosphatidylethanolamine (18:1(9Z)/18:3(5Z,9Z,12Z)) [cytosol] -> ADP [cytosol] + H+ [cytosol] + phosphatidylethanolamine (18:1(9Z)/18:3(5Z,9Z,12Z)) [extra-organism] + Phosphate [cytosol]
   Genes: CRv4_Au5.s12.g3783.t1 or CRv4_Au5.s12.g3784.t1 or CRv4_Au5.s16.g6192.t1

49. Aminophospholipid translocase (pe1819Z1845Z9Z12Z15Z), extracellular (PE1819Z1845Z9Z12Z15Zt)
   ATP [cytosol] + H2O [cytosol] + phosphatidylethanolamine (18:1(9Z)/18:4(5Z,9Z,12Z,15Z)) [cytosol] -> ADP [cytosol] + H+ [cytosol] + phosphatidylethanolamine (18:1(9Z)/18:4(5Z,9Z,12Z,15Z)) [extra-organism] + Phosphate [cytosol]
   Genes: CRv4_Au5.s12.g3783.t1 or CRv4_Au5.s12.g3784.t1 or CRv4_Au5.s16.g6192.t1

50. Aminophospholipid translocase (pe1829Z12Z1835Z9Z12Z), extracellular (PE1829Z12Z1835Z9Z12Zt)
   ATP [cytosol] + H2O [cytosol] + phosphatidylethanolamine (18:2(9Z,12Z)/18:3(5Z,9Z,12Z)) [cytosol] -> ADP [cytosol] + H+ [cytosol] + phosphatidylethanolamine (18:2(9Z,12Z)/18:3(5Z,9Z,12Z)) [extra-organism] + Phosphate [cytosol]
   Genes: CRv4_Au5.s12.g3783.t1 or CRv4_Au5.s12.g3784.t1 or CRv4_Au5.s16.g6192.t1

51. Aminophospholipid translocase (pg18111Z160), extracellular (PG18111Z160t)
   ATP [cytosol] + H2O [cytosol] + Phosphatidylglycerol (1-(11Z)-octadecenoyl,2-hexadecanoyl, 18:1(11Z)/16:0) [cytosol] -> ADP [cytosol] + H+ [cytosol] + Phosphatidylglycerol (1-(11Z)-octadecenoyl,2-hexadecanoyl, 18:1(11Z)/16:0) [extra-organism] + Phosphate [cytosol]
   Genes: CRv4_Au5.s12.g3783.t1 or CRv4_Au5.s12.g3784.t1 or CRv4_Au5.s16.g6192.t1

52. Aminophospholipid translocase (pg1819Z160), extracellular (PG1819Z160t)
   ATP [cytosol] + H2O [cytosol] + Phosphatidylglycerol (1-(9Z)-octadecenoyl,2-hexadecanoyl, 18:1(9Z)/16:0) [cytosol] -> ADP [cytosol] + H+ [cytosol] + Phosphatidylglycerol (1-(9Z)-octadecenoyl,2-hexadecanoyl, 18:1(9Z)/16:0) [extra-organism] + Phosphate [cytosol]
   Genes: CRv4_Au5.s12.g3783.t1 or CRv4_Au5.s12.g3784.t1 or CRv4_Au5.s16.g6192.t1

53. Aminophospholipid translocase (pgp18111Z160), extracellular (PGP18111Z160t)
   ATP [cytosol] + H2O [cytosol] + Phosphatidylglycerophosphate (1-(11Z)-octadecenoyl,2-hexadecanoyl, 18:1(11Z)/16:0) [cytosol] -> ADP [cytosol] + H+ [cytosol] + Phosphatidylglycerophosphate (1-(11Z)-octadecenoyl,2-hexadecanoyl, 18:1(11Z)/16:0) [extra-organism] + Phosphate [cytosol]
   Genes: CRv4_Au5.s12.g3783.t1 or CRv4_Au5.s12.g3784.t1 or CRv4_Au5.s16.g6192.t1

54. Aminophospholipid translocase (pgp1819Z160), extracellular (PGP1819Z160t)
   ATP [cytosol] + H2O [cytosol] + Phosphatidylglycerophosphate (1-(9Z)-octadecenoyl,2-hexadecanoyl, 18:1(9Z)/16:0) [cytosol] -> ADP [cytosol] + H+ [cytosol] + Phosphatidylglycerophosphate (1-(9Z)-octadecenoyl,2-hexadecanoyl, 18:1(9Z)/16:0) [extra-organism] + Phosphate [cytosol]
   Genes: CRv4_Au5.s12.g3783.t1 or CRv4_Au5.s12.g3784.t1 or CRv4_Au5.s16.g6192.t1

55. phosphate transport, extracellular (PIt)
   H+ [extra-organism] + Phosphate [extra-organism] <-> H+ [cytosol] + Phosphate [cytosol]
   Genes: CRv4_Au5.s16.g6787.t1 or CRv4_Au5.s16.g6789.t1 or CRv4_Au5.s2.g8307.t1 or CRv4_Au5.s2.g9694.t1

56. D-ribose transport via diffusion (RIBt)
   D-Ribose [extra-organism] <-> D-Ribose [cytosol]

57. Selenite transport via diffusion, cytosol (SELTt)
   Selenite [extra-organism] <-> Selenite [cytosol]

58. Sulfate:Na+ symporter, extracellular (SO4NA1t)
   Sodium [extra-organism] + Sulfate [extra-organism] <-> Sodium [cytosol] + Sulfate [cytosol]
   Genes: CRv4_Au5.s3.g10363.t1

59. sulfate transport, extracellular (SO4t)
   H+ [extra-organism] + Sulfate [extra-organism] <-> H+ [cytosol] + Sulfate [cytosol]
   Genes: CRv4_Au5.s17.g7510.t1

60. succinate transport via diffusion (SUCCt)
   Succinate [extra-organism] <-> Succinate [cytosol]

61. nucleobase transport, tegafur (extracellular) (TEGAt)
   Tegafur [extra-organism] <-> Tegafur [cytosol]
   Genes: CRv4_Au5.s10.g312.t1 or CRv4_Au5.s10.g494.t1 or CRv4_Au5.s10.g498.t1 or CRv4_Au5.s6.g13513.t1 or CRv4_Au5.s22.g9816.t1 or CRv4_Au5.s46.g11917.t1

62. nucleobase transport, thioguanine (extracellular) (TGUAt)
   Thioguanine [extra-organism] <-> Thioguanine [cytosol]
   Genes: CRv4_Au5.s10.g312.t1 or CRv4_Au5.s10.g494.t1 or CRv4_Au5.s10.g498.t1 or CRv4_Au5.s6.g13513.t1 or CRv4_Au5.s22.g9816.t1 or CRv4_Au5.s46.g11917.t1

63. Thiosulfate transport, extracellular (TSULt)
   Thiosulfate [extra-organism] <-> Thiosulfate [cytosol]

64. Urate permease (URATEt)
   H+ [extra-organism] + Urate [extra-organism] <-> H+ [cytosol] + Urate [cytosol]
   Genes: CRv4_Au5.s10.g312.t1 or CRv4_Au5.s10.g313.t1 or CRv4_Au5.s10.g494.t1 or CRv4_Au5.s10.g498.t2

65. Urea active transporter, extracellular (UREAt)
   Sodium [extra-organism] + Urea [extra-organism] <-> Sodium [cytosol] + Urea [cytosol]
   Genes: CRv4_Au5.s17.g7115.t1 or CRv4_Au5.s8.g14669.t1 or CRv4_Au5.s8.g14670.t1

Genes: CRv4_Au5.s10.g312.t1, CRv4_Au5.s10.g494.t1, CRv4_Au5.s10.g498.t1, CRv4_Au5.s6.g13513.t1, CRv4_Au5.s22.g9816.t1, CRv4_Au5.s46.g11917.t1, CRv4_Au5.s1.g1126.t1, CRv4_Au5.s1.g2332.t1, CRv4_Au5.s1.g2332.t2, CRv4_Au5.s3.g10595.t1, CRv4_Au5.s3.g10986.t1, CRv4_Au5.s1.g1600.t1, CRv4_Au5.s2.g8766.t1, CRv4_Au5.s1.g1213.t1, CRv4_Au5.s3.g11354.t1, CRv4_Au5.s7.g14150.t1, CRv4_Au5.s12.g4049.t1, CRv4_Au5.s17.g7269.t1, CRv4_Au5.s10.g819.t1, CRv4_Au5.s3.g10443.t1, CRv4_Au5.s1.g1788.t1, CRv4_Au5.s7.g14019.t1, CRv4_Au5.s13.g4356.t1, CRv4_Au5.s2.g9015.t2, CRv4_Au5.s9.g15392.t1, CRv4_Au5.s9.g15690.t1, CRv4_Au5.s12.g3783.t1, CRv4_Au5.s12.g3784.t1, CRv4_Au5.s16.g6192.t1, CRv4_Au5.s16.g6787.t1, CRv4_Au5.s16.g6789.t1, CRv4_Au5.s2.g8307.t1, CRv4_Au5.s2.g9694.t1, CRv4_Au5.s3.g10363.t1, CRv4_Au5.s17.g7510.t1, CRv4_Au5.s10.g313.t1, CRv4_Au5.s10.g498.t2, CRv4_Au5.s17.g7115.t1, CRv4_Au5.s8.g14669.t1, CRv4_Au5.s8.g14670.t1